iCN718 strain model 470.1867: Valine, leucine and isoleucine degradation
Organism: Acinetobacter baumannii strain 470.1867
14 reactions and 27 genes.

- (S)-3-Methyl-2-oxopentanoate + L-Glutamate <=> 2-Oxoglutarate + L-Isoleucine in the cytosol. Branched-chain-amino-acid transaminase, encoded by ABAYE0577.
- Butanoyl-CoA + FAD <=> 3-Methylbut-2-enoyl-CoA + FADH2 in the cytosol. ACCDH, encoded by (ABAYE0476 or ABAYE2013) or ABAYE2288.
- 3-Hydroxyisovaleryl-CoA <=> 3-Methylbut-2-enoyl-CoA + H2O in the cytosol. HVE, no gene assigned.
- 3-Methylbut-2-enoyl-CoA + ATP C10H12N5O13P3 + Bicarbonate => 3-Methylglutaconyl-CoA + ADP C10H12N5O10P2 + Phosphate in the cytosol. MCTC_1, encoded by ABAYE3079.
- H+ + (S)-Methylmalonate semialdehyde + NADH <=> S-3-hydroxyisobutyrate + NAD+ in the cytosol. HACDH, encoded by ABAYE1411 or ABAYE2460 or ABAYE3470.
- S-3-hydroxyisobutyrate + NAD+ => H+ + Malonate semialdehyde + NADH in the cytosol. HIBUTD, encoded by ABAYE3767.
- (S)-Methylmalonate semialdehyde + NAD+ => CO2 + Methylmalonate + NADH in the cytosol. MADH, encoded by ABAYE1028 or ABAYE1460 or ABAYE2333 or ABAYE2837.
- FAD + Isobutyryl-CoA <=> 2-Methylprop-2-enoyl-CoA + FADH2 in the cytosol. R02661, encoded by ABAYE0476 or ABAYE2013.
- 2-Methylprop-2-enoyl-CoA + H2O => (S)-3-Hydroxyisobutyryl-CoA in the cytosol. 3-hydroxyacyl-CoA dehydratase (3-hydroxyisobutyryl-CoA) (mitochondria) (EC 4.2.1.17), encoded by ABAYE0482 or ABAYE0915 or ABAYE2065 or ABAYE2290 or ABAYE2304 or ABAYE2311 or ABAYE2369 or ABAYE2370 or ABAYE2852 or ABAYE3186 or ABAYE3763 or ABAYE3764.
- 2-Methylbutanoyl-CoA + FAD <=> Trans-2-Methylbut-2-enoyl-CoA + FADH2 in the cytosol. 2-oxoisovalerate dehydrogenase (acylating; 3-methyl-2-oxopentanoate) (EC 1.3.99.3), encoded by ABAYE0476 or ABAYE2013.
- Trans-2-Methylbut-2-enoyl-CoA + H2O => (S)-3-Hydroxy-2-methylbutyryl-CoA in the cytosol. 2 Methylprop 2 enoyl CoA  2 Methylbut 2 enoyl CoA (EC 4.2.1.17), encoded by ABAYE0482 or ABAYE0915 or ABAYE2065 or ABAYE2290 or ABAYE2304 or ABAYE2311 or ABAYE2369 or ABAYE2370 or ABAYE2852 or ABAYE3186 or ABAYE3763 or ABAYE3764.
- (S)-3-Hydroxy-2-methylbutyryl-CoA + NAD+ <=> 2-Methyl-3-acetoacetyl-CoA + H+ + NADH in the cytosol. 3 hydroxyacyl CoA dehydrogenase  2 Methylacetoacetyl CoA (EC 1.1.1.178, 1.1.1.35), encoded by ABAYE1411 or ABAYE2460 or ABAYE3470.
- 2-Methyl-3-acetoacetyl-CoA + CoA => Acetyl-CoA + Propanoyl-CoA in the cytosol. 2-Methylacetyl-CoA thiolase (EC 2.3.1.16, 2.3.1.9), encoded by ABAYE3471.
- L-Alanine + (S)-Methylmalonate semialdehyde <=> L-3-Aminoisobutanoate + Pyruvate in the cytosol. OOAP, encoded by ABAYE1295.

Genes: ABAYE0482, ABAYE0915, ABAYE2065, ABAYE2290, ABAYE2304, ABAYE2311, ABAYE2369, ABAYE2370, ABAYE2852, ABAYE3186, ABAYE3763, ABAYE3764, ABAYE1411, ABAYE2460, ABAYE3470, ABAYE0577, ABAYE3767, ABAYE0476, ABAYE2013, ABAYE2288, ABAYE1028, ABAYE1460, ABAYE2333, ABAYE2837, ABAYE3471, ABAYE1295, ABAYE3079